Methylocella (SergioBordel/ModelsMethanotrophs): Transport
Organism: an organism or community that the file does not name
103 reactions and 108 genes.
The model file names no subsystems; reactions are grouped by the subsystem or pathway that their identifiers have in BiGG, VMH, KEGG or MetaCyc, so a group may be only a fragment of its pathway.

1. Transport of dicarboxylates extracellular (rxn05561_c0), EC 2.A.56.-.-
   H+ [extracellular_0] + Fumarate [extracellular_0] <=> H+ [cytosol_0] + Fumarate [cytosol_0]
   Genes: 6666666_._455589_._peg_._2597

2. nitrite transport in via proton symport reversible (rxn05625_c0)
   H+ [extracellular_0] + Nitrite [extracellular_0] <=> H+ [cytosol_0] + Nitrite [cytosol_0]
   Genes: 6666666_._455589_._peg_._4353

3. Nitrate reductase (Menaquinol-8) (rxn10121_c0)
   2 H+ [cytosol_0] + Nitrate [cytosol_0] + Menaquinol 8 [cytosol_0] <=> H2O [cytosol_0] + 2 H+ [extracellular_0] + Nitrite [cytosol_0] + Menaquinone 8 [cytosol_0]
   Genes: 6666666_._455589_._peg_._2078 or 6666666_._455589_._peg_._4354

4. hydrogenase (ubiquinone-8: 2 protons) (rxn10118_c0), EC 1.18.99.1
   2 H+ [cytosol_0] + H2 [cytosol_0] + Ubiquinone-8 [cytosol_0] => 2 H+ [extracellular_0] + Ubiquinol-8 [cytosol_0]
   Genes: 6666666_._455589_._peg_._3064 or 6666666_._455589_._peg_._2545

5. Transport of succinate extracellular (rxn05654_c0), EC 2.A.56.-.-
   Succinate [extracellular_0] + H+ [extracellular_0] <=> Succinate [cytosol_0] + H+ [cytosol_0]
   Genes: 6666666_._455589_._peg_._2597

6. Lead (Pb+2) ABC transporter (rxn10344_c0)
   H2O [cytosol_0] + ATP [cytosol_0] + Pb [cytosol_0] => ADP [cytosol_0] + Phosphate [cytosol_0] + H+ [cytosol_0] + Pb [extracellular_0]
   Genes: 6666666_._455589_._peg_._1827

7. Cadmium translocating P type ATPase (rxn05516_c0), EC 3.6.3.3, 3.6.3.46, 3.A.3.-.-
   H2O [cytosol_0] + ATP [cytosol_0] + Cd2+ [cytosol_0] => ADP [cytosol_0] + Phosphate [cytosol_0] + H+ [cytosol_0] + Cd2+ [extracellular_0]
   Genes: 6666666_._455589_._peg_._1827

8. cadminum transport out via antiport (rxn05517_c0)
   H+ [extracellular_0] + K+ [extracellular_0] + Cd2+ [cytosol_0] <=> H+ [cytosol_0] + K+ [cytosol_0] + Cd2+ [extracellular_0]
   Genes: 6666666_._455589_._peg_._2129

9. H2Ot5 (rxn05319_c0)
   H2O [cytosol_0] => H2O [extracellular_0]

10. calcium transport in/out via proton antiporter (rxn05514_c0), EC 2.A.19.-.-
   Ca2+ [cytosol_0] + H+ [extracellular_0] <=> Ca2+ [extracellular_0] + H+ [cytosol_0]

11. NAD(P) transhydrogenase (rxn10125_c0), EC 1.6.1.1
   NADH [cytosol_0] + NADP [cytosol_0] + 2 H+ [extracellular_0] => NAD [cytosol_0] + NADPH [cytosol_0] + 2 H+ [cytosol_0]
   Genes: 6666666_._455589_._peg_._3760 or 6666666_._455589_._peg_._3758 or 6666666_._455589_._peg_._3759

12. Ammonia transport via diffusion (rxn05466_c0)
   NH3 [extracellular_0] <=> NH3 [cytosol_0]
   Genes: 6666666_._455589_._peg_._4445 or 6666666_._455589_._peg_._2162

13. hexanesulfonate transport via ABC system (rxn05585_c0)
   H2O [cytosol_0] + ATP [cytosol_0] + hexanesulfonate [extracellular_0] => ADP [cytosol_0] + Phosphate [cytosol_0] + H+ [cytosol_0] + hexanesulfonate [cytosol_0]
   Genes: 6666666_._455589_._peg_._886 or 6666666_._455589_._peg_._3094

14. phosphate transporting ATPase (rxn05145_c0), EC 3.6.3.27, 3.A.1.7.-, 7.3.2.1
   H2O [cytosol_0] + ATP [cytosol_0] + Phosphate [extracellular_0] => ADP [cytosol_0] + 2 Phosphate [cytosol_0] + H+ [cytosol_0]
   Genes: 6666666_._455589_._peg_._3070 or 6666666_._455589_._peg_._3069 or 6666666_._455589_._peg_._970 or 6666666_._455589_._peg_._969 or 6666666_._455589_._peg_._967 or 6666666_._455589_._peg_._3072 or 6666666_._455589_._peg_._968 or 6666666_._455589_._peg_._3073 or 6666666_._455589_._peg_._3071

15. ethanesulfonate transport via ABC system (rxn05552_c0)
   H2O [cytosol_0] + ATP [cytosol_0] + ethanesulfonate [extracellular_0] => ADP [cytosol_0] + Phosphate [cytosol_0] + H+ [cytosol_0] + ethanesulfonate [cytosol_0]
   Genes: 6666666_._455589_._peg_._886 or 6666666_._455589_._peg_._3094

16. ATP phosphohydrolase taurine importing (rxn05172_c0), EC 3.6.3.36, 3.A.1.17.-
   H2O [cytosol_0] + ATP [cytosol_0] + Taurine [extracellular_0] => ADP [cytosol_0] + Phosphate [cytosol_0] + H+ [cytosol_0] + Taurine [cytosol_0]
   Genes: 6666666_._455589_._peg_._886 or 6666666_._455589_._peg_._3094

17. spermidine transport via ABC system (rxn05175_c0), EC 3.6.3.31
   H2O [cytosol_0] + ATP [cytosol_0] + Spermidine [extracellular_0] => ADP [cytosol_0] + Phosphate [cytosol_0] + H+ [cytosol_0] + Spermidine [cytosol_0]

18. NADH dehydrogenase (ubiquinone-8 & 3.5 protons) (rxn10122_c0), EC 1.6.5.3
   NADH [cytosol_0] + 5 H+ [cytosol_0] + Ubiquinone-8 [cytosol_0] <=> NAD [cytosol_0] + 4 H+ [extracellular_0] + Ubiquinol-8 [cytosol_0]
   Genes: 6666666_._455589_._peg_._3376 or 6666666_._455589_._peg_._3383 or 6666666_._455589_._peg_._3382 or 6666666_._455589_._peg_._3377 or 6666666_._455589_._peg_._3374 or 6666666_._455589_._peg_._3381 or 6666666_._455589_._peg_._3380 or 6666666_._455589_._peg_._3378 or 6666666_._455589_._peg_._3375 or 6666666_._455589_._peg_._3379 or 6666666_._455589_._peg_._3385 or 6666666_._455589_._peg_._3384 or 6666666_._455589_._peg_._3386 or 6666666_._455589_._peg_._3387

19. ATP phosphohydrolase polar amino acid importing (rxn05152_c0), EC 3.6.3.21
   H2O [cytosol_0] + ATP [cytosol_0] + L-Aspartate [extracellular_0] => ADP [cytosol_0] + Phosphate [cytosol_0] + L-Aspartate [cytosol_0] + H+ [cytosol_0]

20. K plus importing ATPase (rxn10168_c0), EC 3.6.3.10, 3.6.3.12, 7.2.2.d
   H2O [cytosol_0] + ATP [cytosol_0] + K+ [extracellular_0] => ADP [cytosol_0] + Phosphate [cytosol_0] + H+ [cytosol_0] + K+ [cytosol_0]
   Genes: 6666666_._455589_._peg_._3266 or 6666666_._455589_._peg_._1015 or 6666666_._455589_._peg_._3267 or 6666666_._455589_._peg_._3268

21. Isethionate transport via ABC system (rxn05594_c0)
   H2O [cytosol_0] + ATP [cytosol_0] + Isethionate [extracellular_0] => ADP [cytosol_0] + Phosphate [cytosol_0] + H+ [cytosol_0] + Isethionate [cytosol_0]
   Genes: 6666666_._455589_._peg_._886 or 6666666_._455589_._peg_._3094

22. butanesulfonate transport via ABC system (rxn05512_c0)
   H2O [cytosol_0] + ATP [cytosol_0] + butanesulfonate [extracellular_0] => ADP [cytosol_0] + Phosphate [cytosol_0] + H+ [cytosol_0] + butanesulfonate [cytosol_0]

23. sulfate transporting ATPase (rxn05153_c0), EC 3.6.3.25
   H2O [cytosol_0] + ATP [cytosol_0] + Sulfate [extracellular_0] => ADP [cytosol_0] + Phosphate [cytosol_0] + Sulfate [cytosol_0] + H+ [cytosol_0]
   Genes: 6666666_._455589_._peg_._1262 or 6666666_._455589_._peg_._2609 or 6666666_._455589_._peg_._3292 or 6666666_._455589_._peg_._1263 or 6666666_._455589_._peg_._1261

24. sulfate transport in via proton symport (rxn05651_c0), EC 2.A.53.-.-
   Sulfate [extracellular_0] + H+ [extracellular_0] <=> Sulfate [cytosol_0] + H+ [cytosol_0]
   Genes: 6666666_._455589_._peg_._3447 or 6666666_._455589_._peg_._4475

25. Proton sodium antiport (rxn05209_c0)
   H+ [cytosol_0] + Na+ [extracellular_0] => H+ [extracellular_0] + Na+ [cytosol_0]
   Genes: 6666666_._455589_._peg_._3451

26. manganese transport in via proton symport (rxn05618_c0), EC 2.A.55.-.-
   Mn2+ [extracellular_0] + H+ [extracellular_0] => Mn2+ [cytosol_0] + H+ [cytosol_0]

27. cobalt transport in/out via permease (no H+) (rxn10474_c0)
   Co2+ [cytosol_0] <=> Co2+ [extracellular_0]

28. Mercury (Hg+2) ABC transporter (rxn10343_c0)
   H2O [cytosol_0] + ATP [cytosol_0] + Hg2+ [cytosol_0] => ADP [cytosol_0] + Phosphate [cytosol_0] + H+ [cytosol_0] + Hg2+ [extracellular_0]
   Genes: 6666666_._455589_._peg_._1827

29. cysteate transport via ABC system (rxn05599_c0)
   H2O [cytosol_0] + ATP [cytosol_0] + L-Cysteate [extracellular_0] => ADP [cytosol_0] + Phosphate [cytosol_0] + H+ [cytosol_0] + L-Cysteate [cytosol_0]
   Genes: 6666666_._455589_._peg_._886 or 6666666_._455589_._peg_._3094

30. MOPS transport via ABC system (rxn05620_c0)
   H2O [cytosol_0] + ATP [cytosol_0] + MOPS [extracellular_0] => ADP [cytosol_0] + Phosphate [cytosol_0] + H+ [cytosol_0] + MOPS [cytosol_0]
   Genes: 6666666_._455589_._peg_._3094 or 6666666_._455589_._peg_._886

31. sulfoacetate transport via ABC system (rxn05656_c0)
   H2O [cytosol_0] + ATP [cytosol_0] + Sulfoacetate [extracellular_0] => ADP [cytosol_0] + Phosphate [cytosol_0] + H+ [cytosol_0] + Sulfoacetate [cytosol_0]
   Genes: 6666666_._455589_._peg_._886 or 6666666_._455589_._peg_._3094

32. nonpolar amino acid transporting ATPase (rxn05179_c0), EC 3.6.3.22
   H2O [cytosol_0] + ATP [cytosol_0] + L-Isoleucine [extracellular_0] => ADP [cytosol_0] + Phosphate [cytosol_0] + H+ [cytosol_0] + L-Isoleucine [cytosol_0]

33. O2 transport via diffusion (rxn05468_c0)
   O2 [extracellular_0] <=> O2 [cytosol_0]

34. methanesulfonate transport via ABC system (rxn05621_c0)
   H2O [cytosol_0] + ATP [cytosol_0] + methanesulfonate [extracellular_0] => ADP [cytosol_0] + Phosphate [cytosol_0] + H+ [cytosol_0] + methanesulfonate [cytosol_0]

35. Potassium uptake (rxn05206_c0), EC 1.A.1.-.-
   K+ [extracellular_0] <=> K+ [cytosol_0]
   Genes: 6666666_._455589_._peg_._515

36. Maltose permease MAL31 (rxn05605_c0), EC 2.A.56.-.-
   H+ [extracellular_0] + L-Malate [extracellular_0] => H+ [cytosol_0] + L-Malate [cytosol_0]
   Genes: 6666666_._455589_._peg_._2597

37. CO2 transporter via diffusion (rxn05467_c0)
   CO2 [extracellular_0] <=> CO2 [cytosol_0]

38. folate transport via proton simport (rxn05255_c0)
   H+ [extracellular_0] + Folate [extracellular_0] => H+ [cytosol_0] + Folate [cytosol_0]

39. chlorideion transport out via diffusion (rxn10473_c0)
   Cl- [extracellular_0] => Cl- [cytosol_0]

40. Tetradecanoate transport via proton symport (rxn10163_c0)
   H+ [extracellular_0] + Myristic acid [extracellular_0] => H+ [cytosol_0] + Myristic acid [cytosol_0]

41. M-diaminopimelic acid ABC transport (rxn10145_c0), EC 7.4.2.-
   H2O [cytosol_0] + ATP [cytosol_0] + meso-2,6-Diaminopimelate [extracellular_0] => ADP [cytosol_0] + Phosphate [cytosol_0] + H+ [cytosol_0] + meso-2,6-Diaminopimelate [cytosol_0]

42. Fatty acid permease (rxn13160_c0)
   ddca [extracellular_0] => ddca [cytosol_0]

43. Trimetaphosphate transport in via proton symport (rxn05722_c0)
   H+ [extracellular_0] + Thiamine phosphate [extracellular_0] => H+ [cytosol_0] + Thiamine phosphate [cytosol_0]

44. Octadecanoate transport via proton symport (rxn10161_c0)
   H+ [extracellular_0] + ocdca [extracellular_0] => H+ [cytosol_0] + ocdca [cytosol_0]

45. Menaquinone transport (rxn12664_c0)
   Menaquinone 7 [extracellular_0] => Menaquinone 7 [cytosol_0]

46. iron (II) transport via ABC system (rxn05555_c0)
   H2O [cytosol_0] + ATP [cytosol_0] + Fe2+ [extracellular_0] => ADP [cytosol_0] + Phosphate [cytosol_0] + H+ [cytosol_0] + Fe2+ [cytosol_0]

47. rxn5.4.99.63_c0
   Methylsuccinyl-CoA + FAD [cytosol_0] => FADH2 [cytosol_0] + Mesaconyl-CoA [cytosol_0]

48. transport of (r)-3-hydroxybutanoate [extraorganism-cytosol](passive) (rxn12405_c0)
   (R)-3-Hydroxybutanoate [extracellular_0] <=> (R)-3-Hydroxybutanoate [cytosol_0]
   Genes: 6666666_._455589_._peg_._2982 or 6666666_._455589_._peg_._2155

49. phosphate transport inout via three Na plus symporter (rxn05313_c0), EC 2.A.58.-.-
   Phosphate [extracellular_0] + 3 Na+ [extracellular_0] <=> Phosphate [cytosol_0] + 3 Na+ [cytosol_0]
   Genes: 6666666_._455589_._peg_._3406 or 6666666_._455589_._peg_._2087

50. oligopeptide transporting ATPase (rxn05542_c0), EC 3.6.3.23, 3.A.1.5.-
   H2O [cytosol_0] + ATP [cytosol_0] + L-alanylglycine [extracellular_0] => ADP [cytosol_0] + Phosphate [cytosol_0] + H+ [cytosol_0] + L-alanylglycine [cytosol_0]
   Genes: 6666666_._455589_._peg_._4396 or 6666666_._455589_._peg_._1625

51. Dipeptide transport via ABC system (ala-thr) (rxn05545_c0), EC 3.A.1.5.-
   H2O [cytosol_0] + ATP [cytosol_0] + ala-L-Thr-L [extracellular_0] => ADP [cytosol_0] + Phosphate [cytosol_0] + H+ [cytosol_0] + ala-L-Thr-L [cytosol_0]
   Genes: 6666666_._455589_._peg_._4396 or 6666666_._455589_._peg_._1625

52. Dipeptide transport via ABC system (ala-glu) (rxn05541_c0), EC 3.A.1.5.-
   H2O [cytosol_0] + ATP [cytosol_0] + ala-L-glu-L [extracellular_0] => ADP [cytosol_0] + Phosphate [cytosol_0] + H+ [cytosol_0] + ala-L-glu-L [cytosol_0]
   Genes: 6666666_._455589_._peg_._4396 or 6666666_._455589_._peg_._1625

53. Na plus glutamate symport (rxn05298_c0)
   L-Glutamate [extracellular_0] + Na+ [extracellular_0] <=> L-Glutamate [cytosol_0] + Na+ [cytosol_0]
   Genes: 6666666_._455589_._peg_._1226

54. nonpolar amino acid transporting ATPase (rxn05161_c0), EC 3.6.3.22
   H2O [cytosol_0] + ATP [cytosol_0] + L-Leucine [extracellular_0] => ADP [cytosol_0] + Phosphate [cytosol_0] + H+ [cytosol_0] + L-Leucine [cytosol_0]
   Genes: 6666666_._455589_._peg_._72 or 6666666_._455589_._peg_._2419 or 6666666_._455589_._peg_._2417 or 6666666_._455589_._peg_._75 or 6666666_._455589_._peg_._2418 or 6666666_._455589_._peg_._73 or 6666666_._455589_._peg_._2416

55. oligopeptide transporting ATPase (rxn05539_c0), EC 3.6.3.23, 3.A.1.5.-
   H2O [cytosol_0] + ATP [cytosol_0] + Cys-Gly [extracellular_0] => ADP [cytosol_0] + Phosphate [cytosol_0] + H+ [cytosol_0] + Cys-Gly [cytosol_0]
   Genes: 6666666_._455589_._peg_._4396 or 6666666_._455589_._peg_._1625

56. transport of malonate [extraorganism-cytosol](secondary symport) (rxn12432_c0)
   Malonate [extracellular_0] + Na+ [extracellular_0] <=> Malonate [cytosol_0] + Na+ [cytosol_0]

57. oligopeptide transporting ATPase (rxn05535_c0), EC 3.6.3.23, 3.A.1.5.-
   H2O [cytosol_0] + ATP [cytosol_0] + Gly-Met [extracellular_0] => ADP [cytosol_0] + Phosphate [cytosol_0] + H+ [cytosol_0] + Gly-Met [cytosol_0]
   Genes: 6666666_._455589_._peg_._4396 or 6666666_._455589_._peg_._1625

58. FE3t4 (rxn05292_c0)
   fe3 [extracellular_0] => fe3 [cytosol_0]
   Genes: 6666666_._455589_._peg_._2106 or 6666666_._455589_._peg_._2107 or 6666666_._455589_._peg_._2105

59. oligopeptide transporting ATPase (rxn05533_c0), EC 3.6.3.23, 3.A.1.5.-
   H2O [cytosol_0] + ATP [cytosol_0] + ala-L-asp-L [extracellular_0] => ADP [cytosol_0] + Phosphate [cytosol_0] + H+ [cytosol_0] + ala-L-asp-L [cytosol_0]
   Genes: 6666666_._455589_._peg_._4396 or 6666666_._455589_._peg_._1625

60. Gly-Phe ABC transporters (rxn12850_c0), EC 3.A.1.5.-
   H2O [cytosol_0] + ATP [cytosol_0] + Gly-Phe [extracellular_0] => ADP [cytosol_0] + Phosphate [cytosol_0] + H+ [cytosol_0] + Gly-Phe [cytosol_0]

61. Gly-Cys ABC transporters (rxn12848_c0), EC 3.A.1.5.-
   H2O [cytosol_0] + ATP [cytosol_0] + Gly-Cys [extracellular_0] => ADP [cytosol_0] + Phosphate [cytosol_0] + H+ [cytosol_0] + Gly-Cys [cytosol_0]
   Genes: 6666666_._455589_._peg_._4396 or 6666666_._455589_._peg_._1625

62. Xanthine ion-coupled transport (rxn05202_c0), EC 2.A.40.-.-
   H+ [extracellular_0] + XAN [extracellular_0] <=> H+ [cytosol_0] + XAN [cytosol_0]
   Genes: 6666666_._455589_._peg_._3372

63. oligopeptide transporting ATPase (rxn05547_c0), EC 3.6.3.23, 3.A.1.5.-
   H2O [cytosol_0] + ATP [cytosol_0] + Gly-Gln [extracellular_0] => ADP [cytosol_0] + Phosphate [cytosol_0] + H+ [cytosol_0] + Gly-Gln [cytosol_0]
   Genes: 6666666_._455589_._peg_._4396 or 6666666_._455589_._peg_._1625

64. L-lactate reversible transport via proton symport (rxn05602_c0)
   H+ [extracellular_0] + L-Lactate [extracellular_0] <=> H+ [cytosol_0] + L-Lactate [cytosol_0]
   Genes: 6666666_._455589_._peg_._2819

65. Arsenate transporter (rxn05506_c0)
   Arsenate [cytosol_0] => Arsenate [extracellular_0]
   Genes: 6666666_._455589_._peg_._593

66. Gly-Try ABC transporters (rxn12851_c0), EC 3.A.1.5.-
   H2O [cytosol_0] + ATP [cytosol_0] + Gly-Tyr [extracellular_0] => ADP [cytosol_0] + Phosphate [cytosol_0] + H+ [cytosol_0] + Gly-Tyr [cytosol_0]

67. oligopeptide transporting ATPase (rxn05544_c0), EC 3.6.3.23, 3.A.1.5.-
   H2O [cytosol_0] + ATP [cytosol_0] + Ala-Leu [extracellular_0] => ADP [cytosol_0] + Phosphate [cytosol_0] + H+ [cytosol_0] + Ala-Leu [cytosol_0]
   Genes: 6666666_._455589_._peg_._4396 or 6666666_._455589_._peg_._1625

68. ethanolamine transport in/out via proton symport (rxn05551_c0), EC 2.A.3.5.-
   H+ [extracellular_0] + Aminoethanol [extracellular_0] <=> H+ [cytosol_0] + Aminoethanol [cytosol_0]
   Genes: 6666666_._455589_._peg_._2802

69. oligopeptide transporting ATPase (rxn05537_c0), EC 3.6.3.23
   H2O [cytosol_0] + ATP [cytosol_0] + gly-asp-L [extracellular_0] => ADP [cytosol_0] + Phosphate [cytosol_0] + H+ [cytosol_0] + gly-asp-L [cytosol_0]
   Genes: 6666666_._455589_._peg_._4396 or 6666666_._455589_._peg_._1625

70. Dipeptide transport via ABC system (gly-pro-L) (rxn05538_c0), EC 3.A.1.5.-
   H2O [cytosol_0] + ATP [cytosol_0] + gly-pro-L [extracellular_0] => ADP [cytosol_0] + Phosphate [cytosol_0] + H+ [cytosol_0] + gly-pro-L [cytosol_0]
   Genes: 6666666_._455589_._peg_._4396 or 6666666_._455589_._peg_._1625

71. Gly-Leu ABC transporters (rxn12849_c0), EC 3.A.1.5.-
   H2O [cytosol_0] + ATP [cytosol_0] + Gly-Leu [extracellular_0] => ADP [cytosol_0] + Phosphate [cytosol_0] + H+ [cytosol_0] + Gly-Leu [cytosol_0]
   Genes: 6666666_._455589_._peg_._4396 or 6666666_._455589_._peg_._1625

72. Dipeptide transport via ABC system (gly-glu) (rxn05534_c0)
   H2O [cytosol_0] + ATP [cytosol_0] + gly-glu-L [extracellular_0] => ADP [cytosol_0] + Phosphate [cytosol_0] + H+ [cytosol_0] + gly-glu-L [cytosol_0]
   Genes: 6666666_._455589_._peg_._4396 or 6666666_._455589_._peg_._1625

73. oligopeptide transporting ATPase (rxn05540_c0), EC 3.6.3.23, 3.A.1.5.-
   H2O [cytosol_0] + ATP [cytosol_0] + Ala-Gln [extracellular_0] => ADP [cytosol_0] + Phosphate [cytosol_0] + H+ [cytosol_0] + Ala-Gln [cytosol_0]
   Genes: 6666666_._455589_._peg_._4396 or 6666666_._455589_._peg_._1625

74. Dipeptide transport via ABC system (met-ala) (rxn05536_c0), EC 3.A.1.5.-
   H2O [cytosol_0] + ATP [cytosol_0] + met-L-ala-L [extracellular_0] => ADP [cytosol_0] + Phosphate [cytosol_0] + H+ [cytosol_0] + met-L-ala-L [cytosol_0]
   Genes: 6666666_._455589_._peg_._4396 or 6666666_._455589_._peg_._1625

75. nonpolar amino acid transporting ATPase (rxn05168_c0), EC 3.6.3.22
   H2O [cytosol_0] + ATP [cytosol_0] + L-Valine [extracellular_0] => ADP [cytosol_0] + Phosphate [cytosol_0] + H+ [cytosol_0] + L-Valine [cytosol_0]
   Genes: 6666666_._455589_._peg_._72 or 6666666_._455589_._peg_._2419 or 6666666_._455589_._peg_._2417 or 6666666_._455589_._peg_._75 or 6666666_._455589_._peg_._2418 or 6666666_._455589_._peg_._73 or 6666666_._455589_._peg_._2416

76. Dipeptide transport via ABC system (gly-asn) (rxn05546_c0), EC 3.A.1.5.-
   H2O [cytosol_0] + ATP [cytosol_0] + gly-asn-L [extracellular_0] => ADP [cytosol_0] + Phosphate [cytosol_0] + H+ [cytosol_0] + gly-asn-L [cytosol_0]
   Genes: 6666666_._455589_._peg_._4396 or 6666666_._455589_._peg_._1625

77. oligopeptide transporting ATPase (rxn05543_c0), EC 3.6.3.23, 3.A.1.5.-
   H2O [cytosol_0] + ATP [cytosol_0] + Ala-His [extracellular_0] => ADP [cytosol_0] + Phosphate [cytosol_0] + H+ [cytosol_0] + Ala-His [cytosol_0]
   Genes: 6666666_._455589_._peg_._4396 or 6666666_._455589_._peg_._1625

78. phosphate ABC transporter permease protein (rxn11268_c0)
   PPi [cytosol_0] + H+ [cytosol_0] => PPi [extracellular_0] + H+ [extracellular_0]
   Genes: 6666666_._455589_._peg_._1935

79. formate dehydrogenase (quinone-8: 2 protons) (rxn10114_c0), EC 1.2.2.1
   Formate [cytosol_0] + 3 H+ [cytosol_0] + Ubiquinone-8 [cytosol_0] => CO2 [cytosol_0] + 2 H+ [extracellular_0] + Ubiquinol-8 [cytosol_0]

80. Inorganic phosphate transporter (rxn05312_c0), EC 2.A.20.-.-
   Phosphate [cytosol_0] + H+ [cytosol_0] => Phosphate [extracellular_0] + H+ [extracellular_0]
   Genes: 6666666_._455589_._peg_._1935

81. magnesium transport in/out via permease (no H+) (rxn05616_c0), EC 1.A.35.-.-
   Mg [cytosol_0] <=> Mg [extracellular_0]
   Genes: 6666666_._455589_._peg_._2810 or 6666666_._455589_._peg_._2812 or 6666666_._455589_._peg_._358

82. thiosulfate transport via ABC system (rxn05176_c0), EC 3.6.3.25, 7.3.2.d
   H2O [cytosol_0] + ATP [cytosol_0] + H2S2O3 [extracellular_0] => ADP [cytosol_0] + Phosphate [cytosol_0] + H+ [cytosol_0] + H2S2O3 [cytosol_0]
   Genes: 6666666_._455589_._peg_._2609 or 6666666_._455589_._peg_._1263 or 6666666_._455589_._peg_._3292

83. riboflavin transport in via proton symport (rxn05645_c0)
   H+ [extracellular_0] + Riboflavin [extracellular_0] => H+ [cytosol_0] + Riboflavin [cytosol_0]

84. Dinucleoside transport (dGTP) (rxn12648_c0)
   dGTP [extracellular_0] => dGTP [cytosol_0]

85. PrMO
   Propane + NADH [cytosol_0] + O2 [cytosol_0] + H+ [cytosol_0] => 1-propanol + H2O [cytosol_0] + NAD [cytosol_0]
   Genes: 6666666_._455589_._peg_._1915 or 6666666_._455589_._peg_._1916 or 6666666_._455589_._peg_._1914 or 6666666_._455589_._peg_._1913

86. PrDH
   1-propanol + 2 Cytochrome c3+ [cytosol_0] => 2 H+ [extracellular_0] + 2 Cytochrome c2+ [cytosol_0] + Propanal [cytosol_0]
   Genes: 6666666_._455589_._peg_._1842 or 6666666_._455589_._peg_._1844

87. cytochrome-c oxidase (H+/e- = 2) (rxn10043_c0), EC 1.9.3.1
   0.5 O2 [cytosol_0] + 6 H+ [cytosol_0] + 2 Cytochrome c2+ [cytosol_0] => H2O [cytosol_0] + 4 H+ [extracellular_0] + 2 Cytochrome c3+ [cytosol_0]
   Genes: 6666666_._455589_._peg_._3900 or 6666666_._455589_._peg_._1438 or 6666666_._455589_._peg_._3901 or 6666666_._455589_._peg_._3906 or 6666666_._455589_._peg_._1432 or 6666666_._455589_._peg_._1433

88. cytochrome oxidase bo3 (ubiquinol-8: 2.5 protons) (rxn10113_c0)
   2 H+ [cytosol_0] + 2 Cytochrome c3+ [cytosol_0] + Ubiquinol-8 [cytosol_0] => 4 H+ [extracellular_0] + 2 Cytochrome c2+ [cytosol_0] + Ubiquinone-8 [cytosol_0]
   Genes: 6666666_._455589_._peg_._3063 or 6666666_._455589_._peg_._4384 or 6666666_._455589_._peg_._2546 or 6666666_._455589_._peg_._4116 or 6666666_._455589_._peg_._3064 or 6666666_._455589_._peg_._2545

89. MeDH
   2 Cytochrome c3+ [cytosol_0] + Methanol [cytosol_0] => Formaldehyde [cytosol_0] + 2 H+ [extracellular_0] + 2 Cytochrome c2+ [cytosol_0]
   Genes: 6666666_._455589_._peg_._544 or 6666666_._455589_._peg_._541

90. HpSynthase
   Formaldehyde [cytosol_0] + D-Ribulose5-phosphate [cytosol_0] => Hexulose-6-phosphate
   Genes: 6666666_._455589_._peg_._2096

91. cytochrome oxidase bd (menaquinol-8: 2 protons) (rxn10806_c0)
   2 H+ [cytosol_0] + 2 Cytochrome c3+ [cytosol_0] + Menaquinol 8 [cytosol_0] => 4 H+ [extracellular_0] + 2 Cytochrome c2+ [cytosol_0] + Menaquinone 8 [cytosol_0]

92. PrDH2
   2-propanol + 2 Cytochrome c3+ [cytosol_0] => Acetone + 2 H+ [extracellular_0] + 2 Cytochrome c2+ [cytosol_0]
   Genes: 6666666_._455589_._peg_._541 or 6666666_._455589_._peg_._544

93. Cytochrome_P450
   Acetone + O2 [cytosol_0] + 2 Reducedferredoxin [cytosol_0] => Acetol + H2O [cytosol_0] + 2 Oxidizedferredoxin [cytosol_0]
   Genes: 6666666_._455589_._peg_._840 or 6666666_._455589_._peg_._2240

94. Msil_1641
   Acetol + NAD [cytosol_0] => NADH [cytosol_0] + H+ [cytosol_0] + 2-Oxopropanal [cytosol_0]
   Genes: 6666666_._455589_._peg_._1906

95. PrMO2
   Propane + NADH [cytosol_0] + O2 [cytosol_0] + H+ [cytosol_0] => 2-propanol + H2O [cytosol_0] + NAD [cytosol_0]
   Genes: 6666666_._455589_._peg_._1465 or 6666666_._455589_._peg_._1462 or 6666666_._455589_._peg_._1463 or 6666666_._455589_._peg_._1467 or 6666666_._455589_._peg_._1464

96. EtMO
   NADH [cytosol_0] + O2 [cytosol_0] + H+ [cytosol_0] + ethane => H2O [cytosol_0] + NAD [cytosol_0] + Ethanol [cytosol_0]
   Genes: 6666666_._455589_._peg_._1915 or 6666666_._455589_._peg_._1916 or 6666666_._455589_._peg_._1914 or 6666666_._455589_._peg_._1913

97. Copper transport via ABC system (rxn10481_c0)
   H2O [cytosol_0] + ATP [cytosol_0] + Cu2+ [extracellular_0] => ADP [cytosol_0] + Phosphate [cytosol_0] + Cu2+ [cytosol_0] + H+ [cytosol_0]
   Genes: 6666666_._455589_._peg_._1827

98. Copper transporting ATPase (rxn05528_c0), EC 3.6.3.-, 3.6.3.4, 3.A.3.-.-
   H2O [cytosol_0] + ATP [cytosol_0] + Cu2+ [cytosol_0] => ADP [cytosol_0] + Phosphate [cytosol_0] + Cu2+ [extracellular_0] + H+ [cytosol_0]
   Genes: 6666666_._455589_._peg_._1827

99. zinc transport via ABC system (rxn05150_c0), EC 3.A.1.15.-, 7.2.2.s
   H2O [cytosol_0] + ATP [cytosol_0] + Zn2+ [extracellular_0] => ADP [cytosol_0] + Phosphate [cytosol_0] + Zn2+ [cytosol_0] + H+ [cytosol_0]
   Genes: 6666666_._455589_._peg_._1520

100. ZN2t4 (rxn05315_c0)
   Zn2+ [cytosol_0] + H+ [extracellular_0] + K+ [extracellular_0] <=> Zn2+ [extracellular_0] + H+ [cytosol_0] + K+ [cytosol_0]
   Genes: 6666666_._455589_._peg_._2129

101. nitrate transport in via proton symport (rxn05627_c0)
   H+ [extracellular_0] + Nitrate [extracellular_0] => H+ [cytosol_0] + Nitrate [cytosol_0]
   Genes: 6666666_._455589_._peg_._4353

102. NitrateExp
   Nitrate [cytosol_0] => Nitrate [extracellular_0]

103. Nitrate reductase (Ubiquinol-8) (rxn10120_c0), EC 1.7.99.4
   2 H+ [cytosol_0] + Nitrate [cytosol_0] + Ubiquinol-8 [cytosol_0] => H2O [cytosol_0] + 2 H+ [extracellular_0] + Nitrite [cytosol_0] + Ubiquinone-8 [cytosol_0]
   Genes: 6666666_._455589_._peg_._1754 or 6666666_._455589_._peg_._1756 or 6666666_._455589_._peg_._1755 or 6666666_._455589_._peg_._1757